KBase model GCF_000233435.1: Exchange and demand reactions
Organism: Blattabacterium sp. (Mastotermes darwiniensis) str. MADAR
24 reactions.

Boundary reactions, extracellular space, leaves the system: CO2; Nicotinamide ribonucleotide; Glycerol; L-Glutamate; PPi.

Boundary reactions, extracellular space, both ways: Fe2+; Co2+; Zn2+; Mg; Cl-; Mn2+; fe3; D-Glucose; NH3; Na+; Phosphate; Ca2+; K+; O2; H+; H2O; Cu2+; Sulfate.

Boundary reactions, cytosol, leaves the system: Biomass.